Pentose phosphate pathway in an organism or community that the file does not name
Subsystem of SRR9222033.asm1 (Gibbons-Lab/2021_microbiome_course_data), a genome-scale metabolic model of an organism or community that the file does not name. It holds 12 reactions and 19 genes.
The model file names no subsystems; reactions are grouped by the subsystem or pathway that their identifiers have in BiGG, VMH, KEGG or MetaCyc, so a group may be only a fragment of its pathway.

reaction | equation | compartment | EC | gene rule | PMID
6-phosphogluconate dehydratase | 6-Phospho-D-gluconate => 2-Dehydro-3-deoxy-D-gluconate 6-phosphate + H2O | cytosol | 4.2.1.12 | k141_156_239 | -
2-dehydro-3-deoxy-phosphogluconate aldolase | 2-Dehydro-3-deoxy-D-gluconate 6-phosphate => Glyceraldehyde 3-phosphate + Pyruvate | cytosol | 4.1.2.14, 4.1.2.55 | - | -
Transaldolase | Glyceraldehyde 3-phosphate + Sedoheptulose 7-phosphate <=> D-Erythrose 4-phosphate + D-Fructose 6-phosphate | cytosol | 2.2.1.2 | k141_115_12 or k141_69_63 | -
Sedoheptulose 1,7-bisphosphate D-glyceraldehyde-3-phosphate-lyase | Sedoheptulose 1,7-bisphosphate <=> Dihydroxyacetone phosphate + D-Erythrose 4-phosphate | cytosol | 4.1.2.13 | k141_144_8 or k141_201_14 | -
Transketolase | D-Erythrose 4-phosphate + D-Xylulose 5-phosphate <=> D-Fructose 6-phosphate + Glyceraldehyde 3-phosphate | cytosol | 2.2.1.1 | k141_171_255 or k141_171_478 or k141_76_18 | -
Transketolase | Alpha-D-Ribose 5-phosphate + D-Xylulose 5-phosphate <=> Glyceraldehyde 3-phosphate + Sedoheptulose 7-phosphate | cytosol | 2.2.1.1 | k141_171_255 or k141_171_478 or k141_76_18 | -
Phosphofructokinase (s7p) | ATP + Sedoheptulose 7-phosphate => ADP + H+ + Sedoheptulose 1,7-bisphosphate | cytosol | 2.7.1.11 | k141_15_9 or k141_42_9 or k141_75_141 | -
Sedoheptulose-bisphosphatase | H2O + Sedoheptulose 1,7-bisphosphate => Phosphate + Sedoheptulose 7-phosphate | cytosol | 3.1.3.11, 3.1.3.37 | k141_102_331 or k141_126_24 | -
Glucose 6 phosphate isomerase | D-Glucose 6-phosphate <=> Beta D glucose 6 phosphate | cytosol | 5.1.3.15, 5.3.1.9 | k141_90_19 | -
PPM2_2 | 2-deoxy-alpha-D-ribose 1-phosphate => 2-Deoxy-D-ribose 5-phosphate + 2 H+ | cytosol | - | k141_117_64 | -
Ribose-5-phosphate isomerase | Alpha-D-Ribose 5-phosphate <=> D-Ribulose 5-phosphate | cytosol | 5.3.1.6 | k141_124_17 or k141_58_21 or (k141_124_17 and k141_58_21) | -
Ribulose 5-phosphate 3-epimerase | D-Ribulose 5-phosphate <=> D-Xylulose 5-phosphate | cytosol | 5.1.3.1 | k141_171_156 or k141_171_577 | -